Phosphonate and phosphinate metabolism in Nitrosococcus watsoni (strain C-113)
Subsystem of Path2Models BMID000000141371, a genome-scale metabolic model of Nitrosococcus watsoni (strain C-113). It holds 4 reactions and 5 genes.
The model assigns no subsystems; reactions are grouped by the KEGG pathway of their KEGG reaction, so a group may be only a fragment of its pathway. Arrows are two-way because the pipeline did not curate directions.

1. phosphoenolpyruvate 2,3-phosphonomutase, EC 5.4.2.9
   H(+) + phosphoenolpyruvate <=> 3-phosphonatopyruvate  (intracellular)
   Genes: Nwat_1199 or MetaCyc_GHXU_1223_MONOMER
   KEGG R00661

2. 3-phosphonopyruvate carboxy-lyase, EC 4.1.1.82
   H(+) + CO(2) + phosphonoacetaldehyde <=> 2 H(+) + 3-phosphonatopyruvate  (intracellular)
   Genes: MetaCyc_GHXU_1222_MONOMER
   KEGG R04053

3. (2-Aminoethyl)phosphonate:pyruvate aminotransferase, EC 2.6.1.37
   (2-aminoethyl)phosphonic acid zwitterion + pyruvate <=> L-alanine zwitterion + phosphonoacetaldehyde  (intracellular)
   Genes: Nwat_1197 or MetaCyc_GHXU_1221_MONOMER
   KEGG R04152

4. 2-Phosphonoacetaldehyde phosphonohydrolase, EC 3.11.1.1
   H2O + phosphonoacetaldehyde <=> H(+) + acetaldehyde + phosphate  (intracellular)
   Genes: MetaCyc_GHXU_1221_MONOMER
   KEGG R00747

Genes: Nwat_1199, MetaCyc_GHXU_1223_MONOMER, Nwat_1197, MetaCyc_GHXU_1221_MONOMER, MetaCyc_GHXU_1222_MONOMER